EMBL GEMs Enterobacter cloacae subsp cloacae ATCC 13047: Cysteine Metabolism
Organism: Enterobacter cloacae subsp cloacae ATCC 13047
14 reactions and 30 genes.
The model file names no subsystems; reactions are grouped by the subsystem or pathway that their identifiers have in BiGG, VMH, KEGG or MetaCyc, so a group may be only a fragment of its pathway.

1. Alanyl aminopeptidase (cys-gly) (AMPTASECG), EC 3.4.13.18
   Cys-Gly + H2O -> L-Cysteine + Glycine  (cytosol)
   Genes: YP_003611577.1 or YP_003613197.1 or YP_003614355.1 or YP_003614362.1 or YP_003615071.1

2. Cysteine Desulfhydrase (CYSDS), EC 4.4.1.8
   L-Cysteine + H2O -> Hydrogen sulfide + Ammonium + Pyruvate  (cytosol)
   Genes: YP_003614809.1

3. Cysteine synthase (CYSS), EC 2.5.1.65
   O-Acetyl-L-serine + Hydrogen sulfide -> Acetate + L-Cysteine + H+  (cytosol)
   Genes: YP_003611716.1 or YP_003614227.1 or YP_003614232.1

4. Cysteine desulfurase (CYSDSF)
   L-Cysteine -> L-Alanine + Sulfur  (cytosol)
   Genes: YP_003614362.1

5. D-cysteine desulfhydrase (CYSDDS), EC 4.4.1.15
   D-Cysteine + H2O -> Hydrogen sulfide + Ammonium + Pyruvate  (cytosol)
   Genes: YP_003611877.1 or YP_003611879.1

6. Sulfate adenyltransferase (SADT2), EC 2.7.7.4
   ATP + GTP + H2O + Sulfate -> Adenosine 5'-phosphosulfate + GDP + Phosphate + Diphosphate  (cytosol)
   Genes: YP_003610753.1 or (YP_003611299.1 and YP_003614584.1) or (YP_003614583.1 and YP_003614584.1)

7. Adenylyl-sulfate kinase (ADSK), EC 2.7.1.25
   Adenosine 5'-phosphosulfate + ATP -> ADP + H+ + 3'-Phosphoadenylyl sulfate  (cytosol)
   Genes: YP_003613910.1 or YP_003614582.1

8. Phosphoadenylyl-sulfate reductase (thioredoxin) (PAPSR), EC 1.8.4.8
   3'-Phosphoadenylyl sulfate + Reduced thioredoxin -> 2 H+ + Adenosine 3',5'-bisphosphate + Sulfite + Oxidized thioredoxin  (cytosol)
   Genes: YP_003611769.1 or YP_003614587.1 or YP_003615474.1 or (YP_003614401.1 and YP_003614587.1) or (YP_003614587.1 and YP_003615474.1)

9. 3',5'-bisphosphate nucleotidase (BPNT), EC 3.1.3.7
   H2O + Adenosine 3',5'-bisphosphate -> AMP + Phosphate  (cytosol)
   Genes: YP_003611127.1

10. Sulfite reductase  NADPH2 (SULR), EC 1.8.1.2
   5 H+ + 3 NADPH + Sulfite -> 3 H2O + Hydrogen sulfide + 3 NADP+  (cytosol)
   Genes: YP_003615610.1 or (YP_003614588.1 and YP_003614589.1)

11. Phosphoadenylyl-sulfate reductase (glutaredoxin) (PAPSR2), EC 1.8.4.8
   Glutaredoxin (reduced) + 3'-Phosphoadenylyl sulfate -> Glutaredoxin (oxidized) + 2 H+ + Adenosine 3',5'-bisphosphate + Sulfite  (cytosol)
   Genes: YP_003612828.1 or YP_003613313.1 or YP_003614587.1 or (YP_003610671.1 and YP_003614587.1) or (YP_003612828.1 and YP_003614587.1) or (YP_003613313.1 and YP_003614587.1)

12. Serine O-acetyltransferase (SERAT), EC 2.3.1.30
   Acetyl-CoA + L-Serine <-> O-Acetyl-L-serine + CoA  (cytosol)
   Genes: YP_003610674.1

13. O-acetyl-L-serine sulfhydrylase (SLCYSS), EC 2.5.1.47
   O-Acetyl-L-serine + Thiosulfate -> Acetate + S-Sulfo-L-cysteine  (cytosol)
   Genes: YP_003613707.1 or YP_003614232.1

14. S-sulfo-L-cysteine sulfite lyase (SCYSSL)
   2 Reduced glutathione + S-Sulfo-L-cysteine -> L-Cysteine + Oxidized glutathione + H+ + Sulfite  (cytosol)

Genes: YP_003613910.1, YP_003614582.1, YP_003611577.1, YP_003613197.1, YP_003614355.1, YP_003614362.1, YP_003615071.1, YP_003611127.1, YP_003611877.1, YP_003611879.1, YP_003614809.1, YP_003611716.1, YP_003614227.1, YP_003614232.1, YP_003611769.1, YP_003614587.1, YP_003615474.1, YP_003614401.1, YP_003612828.1, YP_003613313.1, YP_003610671.1, YP_003610753.1, YP_003611299.1, YP_003614584.1, YP_003614583.1, YP_003610674.1, YP_003613707.1, YP_003615610.1, YP_003614588.1, YP_003614589.1